One subsystem of AGORA2 Enterococcus faecalis B1678, a genome-scale metabolic model of Enterococcus faecalis B1678, version 2.01: 6 reactions and 6 genes.

1. glutamate racemase, EC 5.1.1.3
   D-Glutamate <=> L-glutamate  (cytosol)
   Genes: 1157348.3.1078.peg

2. L-Alanine Transaminase, EC 2.6.1.2
   2-Oxoglutarate + L-alanine <=> L-glutamate + Pyruvate  (cytosol)
   Genes: 1157348.3.1261.peg

3. Glutamine Synthetase, EC 6.3.1.2
   ATP + L-glutamate + Ammonium => ADP + L-glutamine + H+ + phosphate  (cytosol)
   Genes: 1157348.3.2066_18.peg

4. L-Glutamate:NADP+ oxidoreductase (transaminating), EC 1.4.1.13
   2 L-glutamate + NADP+ <=> 2-Oxoglutarate + L-glutamine + H+ + NADPH  (cytosol)
   Genes: (Enterococcus_faecalis_B1678__.RAST.CDS.3022 or Enterococcus_faecalis_B1678__.RAST.CDS.3002) and unknown gene

5. glutamate synthase (NADH2), EC 1.4.1.13
   2-Oxoglutarate + L-glutamine + H+ + NADH => 2 L-glutamate + NAD+  (cytosol)
   Genes: 1157348.3.2355_2.peg

6. 1-pyrroline-5-carboxylate dehydrogenase, EC 1.5.1.12
   1-Pyrroline-5-carboxylate + 2 H2O + NAD+ => L-glutamate + H+ + NADH  (cytosol)

Genes: 1157348.3.1261.peg, 1157348.3.2066_18.peg, Enterococcus_faecalis_B1678__.RAST.CDS.3022, Enterococcus_faecalis_B1678__.RAST.CDS.3002, 1157348.3.1078.peg, 1157348.3.2355_2.peg

Subsystem: Glutamate metabolism